A KEGG organism pathway
Organism: Stutzerimonas stutzeri DSM 4166 (Prokaryotes > Bacteria > other Gammaproteobacteria > Stutzerimonas)
Projected from a reference pathway through KEGG orthologs, so not all of it need apply to this organism.

## Reactions
3-Oxo-OPC8-CoA => OPC6-CoA. OPC6-CoA + Acetyl-CoA <=> CoA + 3-Oxo-OPC8-CoA (R07891, EC 2.3.1.16). Catalysed by acetyl-CoA acyltransferase: fadA (PSTAA_1741), PSTAA_2610.
3-Oxo-OPC6-CoA => OPC4-CoA. OPC4-CoA + Acetyl-CoA <=> CoA + 3-Oxo-OPC6-CoA (R07895, EC 2.3.1.16). Catalysed by acetyl-CoA acyltransferase: fadA, PSTAA_2610.
3-Oxo-OPC4-CoA => (+)-7-Isojasmonic acid CoA. (+)-7-Isojasmonic acid CoA + Acetyl-CoA <=> CoA + 3-Oxo-OPC4-CoA (R07899, EC 2.3.1.16). Catalysed by acetyl-CoA acyltransferase: fadA, PSTAA_2610.

## Compounds on the reference map, across all species
Phosphatidylcholine; (9S,13S,15Z)-12-Oxophyto-10,15-dienoate; (9Z,15Z)-(13S)-12,13-Epoxyoctadeca-9,11,15-trienoic acid; (9S,13S,15Z)-12-Oxo-10,11-dihydrophyto-15-enoate; 13(S)-HPOT; (9Z,12Z,15Z)-Octadecatrienoic acid; (-)-Jasmonic acid; 3-Hexenol; Methyl jasmonate; Stearidonic acid; Traumatic acid; Traumatin; 3-Hexenal; 12-Oxo-9(Z)-dodecenoic acid; 13(S)-HOT; (+)-7-Isojasmonic acid; (+)-7-Isomethyljasmonate; Etherolenic acid; Colnelenic acid; 9(S)-HPOT; 9-Oxononanoic acid; 3,6-Nonadienal; 9,10-EOT; 10-OPDA; 9(S)-HOT; OPC8-CoA; trans-2-Enoyl-OPC8-CoA; 3-Oxo-OPC8-CoA; OPC6-CoA; trans-2-Enoyl-OPC6-CoA; 3-Oxo-OPC6-CoA; OPC4-CoA; trans-2-Enoyl-OPC4-CoA; 3-Oxo-OPC4-CoA; (+)-7-Isojasmonic acid CoA; 2(R)-HPOT; 2(R)-HOT; Heptadecatrienal; Norlinolenic acid; Volicitin; 17-Hydroxylinolenic acid; (3Z)-Hex-3-en-1-yl acetate; 9-Hydroxy-12-oxo-10(E),15(Z)-octadecadienoic acid; 9-Hydroxy-12-oxo-15(Z)-octadecenoic acid

Name of this pathway: alpha-Linolenic acid metabolism - Stutzerimonas stutzeri DSM 4166
KEGG pathway psr00592
Class: Metabolism > Lipid metabolism
